Model Exported from COBRA Toolbox (hongzhonglu/yeast_GEM_multi_omics_analysis): Oxidative phosphorylation
Organism: Saccharomyces cerevisiae S288C
12 reactions and 55 genes.

reaction | equation | compartment | EC | gene rule | PMID
r_0226: ATP synthase | ADP + 3 H+ + phosphate → ATP + 2 H+ + H2O | cytoplasm | - | ATP8 and ATP6 and OLI1 and ATP1 and ATP3 and ATP16 and ATP5 and ATP17 and ATP2 and ATP7 and ATP14 and ATP18 and ATP4 and ATP15 and TIM11 and ATP20 and ATP19 | -
r_0568: inorganic diphosphatase | diphosphate + H2O → H+ + 2 phosphate | cytoplasm | - | IPP1 | -
r_0569: inorganic diphosphatase | diphosphate + H2O → H+ + 2 phosphate | cytoplasm | - | PPA2 | -
r_0770: NADH dehydrogenase, cytosolic/mitochondrial | H+ + NADH + ubiquinone-6 → NAD + ubiquinol-6 | cytoplasm | - | NDE2 or NDE1 | -
r_0773: NADH:ubiquinone oxidoreductase | H+ + NADH + ubiquinone-6 → NAD + ubiquinol-6 | cytoplasm | - | NDI1 | -
r_4722: polyphosphate polymerase, c | 2 ATP + H2O → 2 ADP + H+ + polyphosphate | cytoplasm | - | VTC4 | -
r_4723: polyphosphate phosphohydrolase, v | H2O + polyphosphate ⇌ H+ + 2 phosphate | cytoplasm | - | PPX1 or PPN1 | -
r_4724: polyphosphate phosphohydrolase, m | H2O + polyphosphate ⇌ H+ + 2 phosphate | cytoplasm | - | PPX1 or PPN1 | -
r_4725: polyphosphate phosphohydrolase, n | H2O + polyphosphate ⇌ H+ + 2 phosphate | cytoplasm | - | PPX1 or PPN1 | -
r_0438: ferrocytochrome-c:oxygen oxidoreductase | ferrocytochrome c + 1.266 H+ + 0.25 oxygen → ferricytochrome c + 0.633 H+ + 0.5 H2O | cytoplasm | - | (COX1 and COX2 and COX3 and COX9 and CYC7 and COX4 and COX13 and COX6 and COX5B and COX12 and COX8 and COX7) or (COX1 and COX2 and COX3 and COX9 and CYC7 and COX4 and COX13 and COX6 and COX12 and COX8 and COX7 and COX5A) or (COX1 and COX2 and COX3 and COX9 and COX4 and COX13 and COX6 and COX5B and CYC1 and COX12 and COX8 and COX7) or (COX1 and COX2 and COX3 and COX9 and COX4 and COX13 and COX6 and CYC1 and COX12 and COX8 and COX7 and COX5A) or (COX1 and COX2 and COX3 and COX9 and COX23 and COX20 and COX18 and COX16 and COX11 and COX19) | -
r_0439: ubiquinol:ferricytochrome c reductase | 2 ferricytochrome c + 1.266 H+ + ubiquinol-6 → 2 ferrocytochrome c + 2.532 H+ + ubiquinone-6 | cytoplasm | - | (COB and COR1 and QCR7 and RIP1 and CYC7 and QCR6 and QCR9 and QCR10 and QCR8 and CYT1 and QCR2) or (COB and COR1 and QCR7 and RIP1 and QCR6 and QCR9 and QCR10 and QCR8 and CYC1 and CYT1 and QCR2) | -
r_4382: thiosulfate:ferricytochrome-c oxidoreductase | 2 ferricytochrome c + 2 thiosulfate ⇌ 2 ferrocytochrome c + tetrathionate | cytoplasm | - | - | -

Genes: ATP8, ATP6, OLI1, ATP1, ATP3, ATP16, ATP5, ATP17, ATP2, ATP7, ATP14, ATP18, ATP4, ATP15, TIM11, ATP20, ATP19, COX1, COX2, COX3, COX9, CYC7, COX4, COX13, COX6, COX5B, COX12, COX8, COX7, COX5A, CYC1, COX23, COX20, COX18, COX16, COX11, COX19, COB, COR1, QCR7, RIP1, QCR6, QCR9, QCR10, QCR8, CYT1, QCR2, IPP1, PPA2, NDE2, NDE1, NDI1, VTC4, PPX1, PPN1